blankName (saracardoso/Metabolic_Models): Inositol phosphate metabolism
Organism: Homo sapiens
87 reactions and 108 genes.

1. MAR07654, EC 2.7.4.21
   5-pp-inspP5 + H2O => H+ + myo-inositol-hexakisphosphate + Pi  (nucleus)
   Genes: IP6K2 or PPIP5K2 or IP6K3 or PPIP5K1 or IP6K1 Closed in the default model.

2. MAR08800, EC 2.7.1.151
   1D-myo-inositol-1,3,4,6-tetrakisphosphate + ATP => 1D-myo-inositol-1,3,4,5,6-pentakisphosphate + ADP + H+  (nucleus)
   Genes: IPMK Closed in the default model.

3. MAR08836, EC 2.7.4.21
   1D-myo-inositol-bisdiphosphate-tetrakisphosphate + 2 H2O => 1D-myo-inositol-1,3,4,5,6-pentakisphosphate + H+ + Pi + PPi  (nucleus)
   Genes: IP6K2 or PPIP5K2 or IP6K3 or PPIP5K1 or IP6K1 Closed in the default model.

4. MAR00663, EC 3.1.4.11
   H2O + PI pool => 1,2-diacylglycerol-LD-PI pool + H+ + inositol-1-phosphate  (cytosol)
   Genes: PLCB4 or PLCH1 or PLCD4 or PLCL1 or PLCG1 or PLCB2 or PLCE1 or PLCZ1 or PLCH2 or PLCB3 or PLCL2 or PLCD3 or PLCB1 or PLCD1 or PLCG2 or PLCXD2
   Evidence: PMID 11509606, 7356635 Closed in the default model.

5. MAR04308, EC 5.5.1.4
   inositol-1-phosphate => glucose-6-phosphate  (cytosol)
   Genes: ISYNA1
   Evidence: PMID 12941308

6. MAR06572, EC 5.5.1.4
   glucose-6-phosphate => 1D-myo-inositol-3-phosphate  (cytosol)
   Genes: ISYNA1 Closed in the default model.

7. MAR06571, EC 3.1.3.25
   1D-myo-inositol-3-phosphate + H2O => inositol + Pi  (cytosol)
   Genes: BPNT2 or IMPA1 or IMPA2

8. MAR06539, EC 1.13.99.1
   inositol + O2 => glucuronate + H+ + H2O  (cytosol)
   Genes: MIOX
   Evidence: PMID 15504367, 2226462, 6822903 Closed in the default model.

9. MAR06540, EC 3.1.3.25
   H2O + inositol-1-phosphate => inositol + Pi  (cytosol)
   Genes: BPNT2 or IMPA1 or IMPA2
   Evidence: PMID 1319157, 2829849, 2906139, 2999094 Closed in the default model.

10. MAR06542, EC 2.7.1.137
   ATP + PI pool => 1-phosphatidyl-1D-myo-inositol-3-phosphate + ADP + H+  (cytosol)
   Genes: PIK3C3

11. MAR06543, EC 3.1.3.64
   1-phosphatidyl-1D-myo-inositol-3-phosphate + H2O => PI pool + Pi  (cytosol)
   Genes: MTMR12 or MTM1
   Evidence: PMID 7556092

12. MAR06546, EC 2.7.1.67
   ATP + PI pool => 1-phosphatidyl-1D-myo-inositol-4-phosphate + ADP + H+  (cytosol)
   Genes: PI4K2B or PI4KB or PI4K2A or PI4KA
   Evidence: PMID 7556092 Closed in the default model.

13. MAR06547, EC 3.1.3.-
   1-phosphatidyl-1D-myo-inositol-4-phosphate + H2O => PI pool + Pi  (cytosol)
   Genes: MTMR7 or PHPT1 or MTMR1 or MTMR2 or MTMR8 or TNS2 or NT5DC3 or FIG4 or PLPPR5 or NT5C or SGPP1 or CTDSPL2 or PTPRQ or MTMR6 or DUSP11 or PTPDC1 or PLPP7 or SGPP2 or MTMR14 or INPPL1 or PMPCA or INPP5F or NT5M or PLPP6 or SACM1L or MDP1
   Evidence: PMID 7556092 Closed in the default model.

14. MAR06579, EC 2.7.1.68
   ATP + PI pool => 1-phosphatidyl-1D-myo-inositol-5-phosphate + ADP + H+  (cytosol)
   Genes: PIP5K1B or PIP5K1A or PIP5KL1 or PIP5K1C
   Evidence: PMID 9211928, 10231032, 11493657, 10358929

15. MAR06554, EC 2.7.1.149
   1-phosphatidyl-1D-myo-inositol-5-phosphate + ATP => ADP + H+ + phosphatidylinositol-4,5-bisphosphate  (cytosol)
   Genes: PIP4K2A or PIP4K2C or PIP4K2B
   Evidence: PMID 9356448, 7567999, 11756679, 9295334, 7567999, 11756679, 9356448, 7556092 Closed in the default model.

16. MAR06552, EC 3.1.3.36
   H2O + phosphatidylinositol-4,5-bisphosphate => 1-phosphatidyl-1D-myo-inositol-4-phosphate + Pi  (cytosol)
   Genes: SYNJ2 or OCRL or INPP5E or SYNJ1 or INPP5B Closed in the default model.

17. MAR06548, EC 2.7.1.154
   1-phosphatidyl-1D-myo-inositol-4-phosphate + ATP => 1-phosphatidyl-1D-myo-inositol-3,4-bisphosphate + ADP + H+  (cytosol)
   Genes: (PIK3C2A and PIK3C2B) or PIK3C2G or PIK3R5 Closed in the default model.

18. MAR06549, EC 3.1.3.66
   1-phosphatidyl-1D-myo-inositol-3,4-bisphosphate + H2O => 1-phosphatidyl-1D-myo-inositol-3-phosphate + Pi  (cytosol)
   Genes: INPP4A or INPP4B

19. MAR06544, EC 2.7.1.150
   1-phosphatidyl-1D-myo-inositol-3-phosphate + ATP => 1-phosphatidyl-myo-inositol-3,5-bisphosphate + ADP + H+  (cytosol)
   Genes: PIKFYVE
   Evidence: PMID 9211928, 10231032, 11493657, 10358929

20. MAR06545, EC 3.1.3.-
   1-phosphatidyl-myo-inositol-3,5-bisphosphate + H2O => 1-phosphatidyl-1D-myo-inositol-3-phosphate + Pi  (cytosol)
   Genes: MTMR7 or PHPT1 or MTMR1 or MTMR2 or MTMR8 or TNS2 or NT5DC3 or FIG4 or PLPPR5 or NT5C or SGPP1 or CTDSPL2 or PTPRQ or MTMR6 or DUSP11 or PTPDC1 or PLPP7 or SGPP2 or MTMR14 or INPPL1 or PMPCA or INPP5F or ASB12 or NT5M or PLPP6 or SACM1L or MDP1

21. MAR08813, EC 2.7.1.68
   1-phosphatidyl-1D-myo-inositol-3-phosphate + ATP => 1-phosphatidyl-1D-myo-inositol-3,4-bisphosphate + ADP + H+  (cytosol)
   Genes: PIP5K1B or PIP5K1A or PIP5KL1 or PIP5K1C

22. MAR06550, EC 3.1.3.67
   1-phosphatidyl-1D-myo-inositol-3,4-bisphosphate + H2O => 1-phosphatidyl-1D-myo-inositol-4-phosphate + Pi  (cytosol)
   Genes: TPTE2 or PTEN

23. MAR06551, EC 2.7.1.68
   1-phosphatidyl-1D-myo-inositol-4-phosphate + ATP => ADP + H+ + phosphatidylinositol-4,5-bisphosphate  (cytosol)
   Genes: PIP5K1B or PIP5K1A or PIP5KL1 or PIP5K1C

24. MAR06553, EC 3.1.3.78
   H2O + phosphatidylinositol-4,5-bisphosphate => 1-phosphatidyl-1D-myo-inositol-5-phosphate + Pi  (cytosol)
   Genes: PIP4P2 or PIP4P1 Closed in the default model.

25. MAR06583, EC 3.1.3.67
   1-phosphatidyl-1D-myo-inositol-5-phosphate + H2O => PI pool + Pi  (cytosol)
   Genes: TPTE2 or PTEN
   Evidence: PMID 7556092, 9367831

26. MAR06587, EC 2.7.1.137
   1-phosphatidyl-1D-myo-inositol-5-phosphate + ATP => 1-phosphatidyl-myo-inositol-3,5-bisphosphate + ADP + H+  (cytosol)
   Genes: PIK3C3
   Evidence: PMID 9211928, 9043658, 11493657, 10358929

27. MAR08824, EC 2.7.1.137
   1-phosphatidyl-1D-myo-inositol-5-phosphate + ATP => ADP + H+ + phosphatidylinositol-3,5-bisphosphate  (cytosol)
   Genes: PIK3C3

28. MAR06591, EC 3.1.3.-
   H2O + phosphatidylinositol-3,5-bisphosphate => 1-phosphatidyl-1D-myo-inositol-5-phosphate + Pi  (cytosol)
   Genes: MTMR7 or PHPT1 or MTMR1 or MTMR2 or MTMR8 or TNS2 or NT5DC3 or FIG4 or PLPPR5 or NT5C or SGPP1 or CTDSPL2 or PTPRQ or MTMR6 or DUSP11 or PTPDC1 or PLPP7 or SGPP2 or MTMR14 or INPPL1 or PMPCA or INPP5F or NT5M or PLPP6 or SACM1L or MDP1
   Evidence: PMID 7556092 Closed in the default model.

29. MAR06595, EC 2.7.1.68
   ATP + phosphatidylinositol-3,5-bisphosphate => ADP + H+ + phosphatidylinositol-3,4,5-trisphosphate  (cytosol)
   Genes: PIP5K1B or PIP5K1A or PIP5KL1 or PIP5K1C
   Evidence: PMID 9211928, 10231032, 11493657, 10358929

30. MAR06556, EC 3.1.3.67
   H2O + phosphatidylinositol-3,4,5-trisphosphate => phosphatidylinositol-4,5-bisphosphate + Pi  (cytosol)
   Genes: TPTE2 or PTEN

31. MAR06555, EC 2.7.1.153
   ATP + phosphatidylinositol-4,5-bisphosphate => ADP + H+ + phosphatidylinositol-3,4,5-trisphosphate  (cytosol)
   Genes: (PIK3CA and PIK3R1) or PIK3CB or PIK3R2 or PIK3CG or PIK3R3 or HCST or PIK3R5 or PIK3CD or PIK3R6 Closed in the default model.

32. MAR06557, EC 3.1.3.-
   H2O + phosphatidylinositol-3,4,5-trisphosphate => 1-phosphatidyl-1D-myo-inositol-3,4-bisphosphate + Pi  (cytosol)
   Genes: MTMR7 or PHPT1 or MTMR1 or MTMR2 or MTMR8 or TNS2 or NT5DC3 or FIG4 or PLPPR5 or NT5C or SGPP1 or CTDSPL2 or PTPRQ or MTMR6 or DUSP11 or PTPDC1 or PLPP7 or SGPP2 or MTMR14 or INPPL1 or PMPCA or INPP5F or ASB12 or NT5M or PLPP6 or SACM1L or MDP1
   Evidence: PMID 7556092 Closed in the default model.

33. MAR06592, EC 2.7.1.68
   1-phosphatidyl-1D-myo-inositol-3,4-bisphosphate + ATP => ADP + H+ + phosphatidylinositol-3,4,5-trisphosphate  (cytosol)
   Genes: PIP5K1B or PIP5K1A or PIP5KL1 or PIP5K1C
   Evidence: PMID 9211928, 10231032, 11493657, 10358929 Closed in the default model.

34. MAR06558, EC 3.1.3.67
   H2O + phosphatidylinositol-3,4,5-trisphosphate => phosphatidylinositol-3,5-bisphosphate + Pi  (cytosol)
   Genes: TPTE2 or PTEN
   Evidence: PMID 7556092

35. MAR06559, EC 3.1.4.11
   H2O + phosphatidylinositol-4,5-bisphosphate => 1,2-diacylglycerol-LD-PI pool + D-myo-inositol-1,4,5-trisphosphate + H+  (cytosol)
   Genes: PLCB4 or PLCH1 or PLCD4 or PLCL1 or PLCG1 or PLCB2 or PLCE1 or PLCZ1 or PLCH2 or PLCB3 or PLCL2 or PLCD3 or PLCB1 or PLCD1 or PLCG2 or PLCXD2

36. MAR06560, EC 3.1.3.56
   D-myo-inositol-1,4,5-trisphosphate + H2O => 1D-myo-inositol-1,4-bisphosphate + Pi  (cytosol)
   Genes: INPP5A or INPP5K or INPP5J Closed in the default model.

37. MAR06561, EC 3.1.3.57
   1D-myo-inositol-1,4-bisphosphate + H2O => 1D-myo-inositol-4-phosphate + Pi  (cytosol)
   Genes: INPP1 Closed in the default model.

38. MAR06562, EC 3.1.3.25
   1D-myo-inositol-4-phosphate + H2O => inositol + Pi  (cytosol)
   Genes: BPNT2 or IMPA1 or IMPA2 Closed in the default model.

39. MAR08806
   1D-myo-inositol-1,4-bisphosphate + H2O => inositol-1-phosphate + Pi  (cytosol) Closed in the default model.

40. MAR06563, EC 2.7.1.127
   ATP + D-myo-inositol-1,4,5-trisphosphate => 1D-myo-inositol-1,3,4,5-tetrakisphosphate + ADP + H+  (cytosol)
   Genes: ITPKC or ITPKA or ITPKB

41. MAR06564, EC 3.1.3.62
   1D-myo-inositol-1,3,4,5-tetrakisphosphate + H2O => D-myo-inositol-1,4,5-trisphosphate + Pi  (cytosol)
   Genes: MINPP1 Closed in the default model.

42. MAR06573, EC 2.7.1.151
   ATP + D-myo-inositol-1,4,5-trisphosphate => 1D-myo-inositol-1,4,5,6-tetrakisphosphate + ADP + H+  (cytosol)
   Genes: IPMK Closed in the default model.

43. MAR06574, EC 2.7.1.151
   1D-myo-inositol-1,4,5,6-tetrakisphosphate + ATP => 1D-myo-inositol-1,3,4,5,6-pentakisphosphate + ADP + H+  (cytosol)
   Genes: IPMK Closed in the default model.

44. MAR06576, EC 2.7.1.158
   1D-myo-inositol-1,3,4,5,6-pentakisphosphate + ATP => ADP + H+ + myo-inositol-hexakisphosphate  (cytosol)
   Genes: IPPK Closed in the default model.

45. MAR07652, EC 2.7.4.21
   ATP + myo-inositol-hexakisphosphate => 5-pp-inspP5 + ADP  (cytosol)
   Genes: IP6K2 or PPIP5K2 or IP6K3 or PPIP5K1 or IP6K1 Closed in the default model.

46. MAR07655, EC 3.6.1.52
   5-pp-inspP5 + H2O => H+ + myo-inositol-hexakisphosphate + Pi  (cytosol)
   Genes: NUDT10 or NUDT4 or NUDT11 or NUDT3 Closed in the default model.

47. MAR07656, EC 2.7.4.24
   5-pp-inspP5 + ATP => 1D-myo-inositol-bisdiphosphate-tetrakisphosphate + ADP  (cytosol)
   Genes: PPIP5K2 or PPIP5K1 Closed in the default model.

48. MAR08835, EC 2.7.4.21
   1D-myo-inositol-bisdiphosphate-tetrakisphosphate + 2 H2O => 1D-myo-inositol-1,3,4,5,6-pentakisphosphate + H+ + Pi + PPi  (cytosol)
   Genes: IP6K2 or PPIP5K2 or IP6K3 or PPIP5K1 or IP6K1 Closed in the default model.

49. MAR10067
   1D-myo-inositol-1,3,4,5,6-pentakisphosphate + H2O => 1D-myo-inositol-1,4,5,6-tetrakisphosphate + Pi  (cytosol)
   Genes: IPMK Closed in the default model.

50. MAR10068
   1D-myo-inositol-1,4,5,6-tetrakisphosphate + H2O => D-myo-inositol-1,4,5-trisphosphate + Pi  (cytosol) Closed in the default model.

51. MAR06565, EC 3.1.3.56, 3.1.3.86
   1D-myo-inositol-1,3,4,5-tetrakisphosphate + H2O => 1D-myo-inositol-1,3,4-trisphosphate + Pi  (cytosol)
   Genes: INPP5A or INPP5K or INPP5D or INPP5J

52. MAR06566, EC 2.7.1.159
   1D-myo-inositol-1,3,4-trisphosphate + ATP => 1D-myo-inositol-1,3,4,5-tetrakisphosphate + ADP + H+  (cytosol)
   Genes: ITPK1 Closed in the default model.

53. MAR06567, EC 2.7.1.159
   1D-myo-inositol-1,3,4-trisphosphate + ATP => 1D-myo-inositol-1,3,4,6-tetrakisphosphate + ADP + H+  (cytosol)
   Genes: ITPK1 Closed in the default model.

54. MAR06568, EC 2.7.1.140
   1D-myo-inositol-1,3,4,6-tetrakisphosphate + ATP => 1D-myo-inositol-1,3,4,5,6-pentakisphosphate + ADP + H+  (cytosol)
   Genes: IPMK Closed in the default model.

55. MAR06569, EC 3.1.3.57
   1D-myo-inositol-1,3,4-trisphosphate + H2O => 1D-myo-inositol-3,4-bisphosphate + Pi  (cytosol)
   Genes: INPP1

56. MAR06570, EC 3.1.3.66
   1D-myo-inositol-3,4-bisphosphate + H2O => 1D-myo-inositol-3-phosphate + Pi  (cytosol)
   Genes: INPP4A or INPP4B

57. MAR08801
   1D-myo-inositol-1,3,4-trisphosphate + H2O => inositol-1,3-bisphosphate + Pi  (cytosol)

58. MAR08802
   H2O + inositol-1,3-bisphosphate => inositol-1-phosphate + Pi  (cytosol)
   Genes: MTM1

59. MAR08822, EC 3.1.4.11
   1-phosphatidyl-1D-myo-inositol-4-phosphate + H2O => 1,2-diacylglycerol-LD-PI pool + 1D-myo-inositol-1,4-bisphosphate + H+  (cytosol)
   Genes: PLCB4 or PLCH1 or PLCD4 or PLCL1 or PLCG1 or PLCB2 or PLCE1 or PLCZ1 or PLCH2 or PLCB3 or PLCL2 or PLCD3 or PLCB1 or PLCD1 or PLCG2 or PLCXD2 Closed in the default model.

60. MAR08815, EC 2.7.1.68
   1-phosphatidyl-1D-myo-inositol-3-phosphate + ATP => ADP + H+ + phosphatidylinositol-3,5-bisphosphate  (cytosol)
   Genes: PIP5K1B or PIP5K1A or PIP5KL1 or PIP5K1C Closed in the default model.

61. MAR06580, EC 2.7.1.68
   ATP + PI pool => 1-phosphatidyl-1D-myo-inositol-5-phosphate + ADP + H+  (Golgi apparatus)
   Genes: PIP5K1B or PIP5K1A or PIP5KL1 or PIP5K1C
   Evidence: PMID 9211928, 10231032, 11493657, 10358929

62. MAR06584, EC 3.1.3.67
   1-phosphatidyl-1D-myo-inositol-5-phosphate + H2O => PI pool + Pi  (Golgi apparatus)
   Genes: TPTE2 or PTEN
   Evidence: PMID 7556092, 9367831

63. MAR06581, EC 2.7.1.68
   ATP + PI pool => 1-phosphatidyl-1D-myo-inositol-5-phosphate + ADP + H+  (endoplasmic reticulum)
   Genes: PIP5K1B or PIP5K1A or PIP5KL1 or PIP5K1C
   Evidence: PMID 9211928, 10231032, 11493657, 10358929

64. MAR06585, EC 3.1.3.67
   1-phosphatidyl-1D-myo-inositol-5-phosphate + H2O => PI pool + Pi  (endoplasmic reticulum)
   Genes: TPTE2 or PTEN
   Evidence: PMID 7556092, 9367831

65. MAR08799, EC 2.7.1.151
   1D-myo-inositol-1,3,4,5-tetrakisphosphate + ATP => 1D-myo-inositol-1,3,4,5,6-pentakisphosphate + ADP + H+  (nucleus)
   Genes: IPMK Closed in the default model.

66. MAR08803, EC 2.7.1.151
   1D-myo-inositol-1,4,5,6-tetrakisphosphate + ATP => 1D-myo-inositol-1,3,4,5,6-pentakisphosphate + ADP + H+  (nucleus)
   Genes: IPMK Closed in the default model.

67. MAR08804, EC 2.7.1.151
   ATP + D-myo-inositol-1,4,5-trisphosphate => 1D-myo-inositol-1,4,5,6-tetrakisphosphate + ADP + H+  (nucleus)
   Genes: IPMK Closed in the default model.

68. MAR08805, EC 2.7.1.151
   ATP + D-myo-inositol-1,4,5-trisphosphate => 1D-myo-inositol-1,3,4,5-tetrakisphosphate + ADP + H+  (nucleus)
   Genes: IPMK Closed in the default model.

69. MAR08807, EC 3.1.3.67
   H2O + phosphatidylinositol-3,4,5-trisphosphate => phosphatidylinositol-4,5-bisphosphate + Pi  (nucleus)
   Genes: PTEN

70. MAR08816
   ATP + phosphatidylinositol-4,5-bisphosphate => ADP + H+ + phosphatidylinositol-3,4,5-trisphosphate  (nucleus)
   Genes: PIK3CB or PIK3CG or PIK3CA or PIK3CD

71. MAR08808
   H2O + phosphatidylinositol-3,4,5-trisphosphate => 1-phosphatidyl-1D-myo-inositol-3,4-bisphosphate + Pi  (nucleus)
   Genes: INPPL1 or INPP5D

72. MAR08809
   1-phosphatidyl-1D-myo-inositol-3,4-bisphosphate + H2O => 1-phosphatidyl-1D-myo-inositol-4-phosphate + Pi  (nucleus)
   Genes: MTM1

73. MAR08819
   1-phosphatidyl-1D-myo-inositol-4-phosphate + ATP => 1-phosphatidyl-1D-myo-inositol-3,4-bisphosphate + ADP + H+  (nucleus)
   Genes: (PIK3C2A and PIK3C2B) or PIK3C2G Closed in the default model.

74. MAR08810
   1-phosphatidyl-1D-myo-inositol-3,4-bisphosphate + H2O => 1-phosphatidyl-1D-myo-inositol-3-phosphate + Pi  (nucleus)
   Genes: INPP4A or INPP4B

75. MAR08812
   1-phosphatidyl-1D-myo-inositol-3-phosphate + H2O => PI pool + Pi  (nucleus)
   Genes: MTM1

76. MAR08829
   ATP + PI pool => 1-phosphatidyl-1D-myo-inositol-3-phosphate + ADP + H+  (nucleus)
   Genes: PIK3C3

77. MAR08814
   1-phosphatidyl-1D-myo-inositol-3-phosphate + ATP => 1-phosphatidyl-1D-myo-inositol-3,4-bisphosphate + ADP + H+  (nucleus)
   Genes: PIP5K1B or PIP5K1A or PIP5KL1 or PIP5K1C

78. MAR08811
   1-phosphatidyl-1D-myo-inositol-3,4-bisphosphate + ATP => ADP + H+ + phosphatidylinositol-3,4,5-trisphosphate  (nucleus)
   Genes: PIP5K1B or PIP5K1A or PIP5KL1 or PIP5K1C Closed in the default model.

79. MAR08830
   ATP + PI pool => 1-phosphatidyl-1D-myo-inositol-4-phosphate + ADP + H+  (nucleus)
   Genes: PI4K2B or PI4KB or PI4K2A or PI4KA Closed in the default model.

80. MAR08820
   1-phosphatidyl-1D-myo-inositol-4-phosphate + H2O => PI pool + Pi  (nucleus) Closed in the default model.

81. MAR08831
   ATP + PI pool => 1-phosphatidyl-1D-myo-inositol-5-phosphate + ADP + H+  (nucleus)
   Genes: PIP5K1B or PIP5K1A or PIP5KL1 or PIP5K1C Closed in the default model.

82. MAR08826
   1-phosphatidyl-1D-myo-inositol-5-phosphate + ATP => ADP + H+ + phosphatidylinositol-4,5-bisphosphate  (nucleus)
   Genes: PIP4K2A or PIP4K2C or PIP4K2B Closed in the default model.

83. MAR08817
   H2O + phosphatidylinositol-4,5-bisphosphate => 1-phosphatidyl-1D-myo-inositol-4-phosphate + Pi  (nucleus)
   Genes: SYNJ2 or OCRL or INPP5E or SYNJ1 or INPP5B Closed in the default model.

84. MAR08821
   1-phosphatidyl-1D-myo-inositol-4-phosphate + ATP => ADP + H+ + phosphatidylinositol-4,5-bisphosphate  (nucleus)
   Genes: PIP5K1B or PIP5K1A or PIP5KL1 or PIP5K1C

85. MAR08818, EC 3.1.4.11
   H2O + phosphatidylinositol-4,5-bisphosphate => D-myo-inositol-1,4,5-trisphosphate + H+ + 1,2-diacylglycerol-LD-PI pool  (nucleus)
   Genes: PLCB4 or PLCD4 or PLCG1 or PLCB2 or PLCE1 or PLCZ1 or PLCB3 or PLCD3 or PLCB1 or PLCD1 or PLCG2 Closed in the default model.

86. MAR08823, EC 3.1.4.11
   1-phosphatidyl-1D-myo-inositol-4-phosphate + H2O => 1D-myo-inositol-1,4-bisphosphate + H+ + 1,2-diacylglycerol-LD-PI pool  (nucleus)
   Genes: PLCB1 Closed in the default model.

87. MAR08833, EC 3.1.4.11
   H2O + PI pool => H+ + inositol-1-phosphate + 1,2-diacylglycerol-LD-PI pool  (nucleus)
   Genes: PLCB1 Closed in the default model.